A KEGG organism pathway
Organism: Diaphorobacter sp. JS3050 (Prokaryotes > Bacteria > Betaproteobacteria > Diaphorobacter)
Projected from a reference pathway through KEGG orthologs, so not all of it need apply to this organism.
Only part of this genome's gene assignments is listed here.

Reactions
* Naphthalene => cis-1,2-Dihydronaphthalene-1,2-diol. Naphthalene + Oxygen + NADH + H+ <=> cis-1,2-Dihydronaphthalene-1,2-diol + NAD+ (R02968, EC 1.14.12.12). Catalysed by naphthalene 1,2-dioxygenase ferredoxin component: HND92_13270.
* Salicylate => 2,5-Dihydroxybenzoate. Salicylate + NADH + Oxygen + H+ <=> 2,5-Dihydroxybenzoate + NAD+ + H2O (R07709, EC 1.14.13.172). Catalysed by naphthalene 1,2-dioxygenase ferredoxin component: HND92_13270.
* Salicylate => 2,5-Dihydroxybenzoate. Salicylate + NADPH + Oxygen + H+ <=> 2,5-Dihydroxybenzoate + NADP+ + H2O (R07710, EC 1.14.13.172). Catalysed by naphthalene 1,2-dioxygenase ferredoxin component: HND92_13270.
* 1-Methylnaphthalene => cis-1,2-Dihydroxy-1,2-dihydro-8-methylnaphthalene. 1-Methylnaphthalene + Oxygen + NADH + H+ <=> cis-1,2-Dihydroxy-1,2-dihydro-8-methylnaphthalene + NAD+ (R06909, EC 1.14.12.12). Catalysed by naphthalene 1,2-dioxygenase ferredoxin component: HND92_13270.
* 1-Hydroxymethylnaphthalene => 1-Naphthaldehyde. 1-Hydroxymethylnaphthalene + NAD+ <=> 1-Naphthaldehyde + NADH + H+ (R06917, EC 1.1.1.1). Catalysed by S-(hydroxymethyl)glutathione dehydrogenase / alcohol dehydrogenase: HND92_12510; alcohol dehydrogenase, propanol-preferring: adhP (HND92_10805).
* (2-Naphthyl)methanol => 2-Naphthaldehyde. (2-Naphthyl)methanol + NAD+ <=> 2-Naphthaldehyde + NADH + H+ (R06927, EC 1.1.1.1). Catalysed by S-(hydroxymethyl)glutathione dehydrogenase / alcohol dehydrogenase: HND92_12510; alcohol dehydrogenase, propanol-preferring: adhP.
* (2-Naphthyl)methanol => cis-1,2-Dihydroxy-1,2-dihydro-7-hydroxymethylnaphthalene. (2-Naphthyl)methanol + Oxygen + NADH + H+ <=> cis-1,2-Dihydroxy-1,2-dihydro-7-hydroxymethylnaphthalene + NAD+ (R06930, EC 1.14.12.12). Catalysed by naphthalene 1,2-dioxygenase ferredoxin component: HND92_13270.
* 2-Methylnaphthalene => cis-1,2-Dihydroxy-1,2-dihydro-7-methylnaphthalene. 2-Methylnaphthalene + Oxygen + NADH + H+ <=> cis-1,2-Dihydroxy-1,2-dihydro-7-methylnaphthalene + NAD+ (R06937, EC 1.14.12.12). Catalysed by naphthalene 1,2-dioxygenase ferredoxin component: HND92_13270.

This pathway is Naphthalene degradation - Diaphorobacter sp. JS3050.
KEGG pathway dij00626
Class: Metabolism > Xenobiotics biodegradation and metabolism
